A KEGG organism pathway
Organism: Methanosarcina barkeri 3 (Prokaryotes > Archaea > Methanobacteriota > Methanosarcina)
Derived from the reference map by orthology, which does not show that the pathway is active here.

## Genes
  MSBR3_1944: DNA mismatch repair protein MutS [K03555]
  MSBR3_3416: DNA mismatch repair protein [K07456]
  MSBR3_1943: DNA mismatch repair protein MutL [K03572]
  MSBR3_1337: Phosphoesterase [K07462; EC 3.1.-.-]
  MSBR3_2420: Single-stranded-DNA-specific exonuclease RecJ [K07462; EC 3.1.-.-]
  MSBR3_1760: Single-stranded-DNA-specific exonuclease RecJ [K07462; EC 3.1.-.-]
  MSBR3_2315: DNA polymerase sliding clamp protein PCNA [K04802]
  MSBR3_0017: Replication factor A (ssDNA-binding protein) [K07466]
  MSBR3_1350: ATP-dependent DNA ligase [K10747; EC 6.5.1.1, 6.5.1.6, 6.5.1.7]

This pathway is Mismatch repair - Methanosarcina barkeri 3.
KEGG pathway mbak03430
Class: Genetic Information Processing > Replication and repair
